Model Exported from COBRA Toolbox (hongzhonglu/yeast_GEM_multi_omics_analysis): Phenylalanine metabolism
Organism: Saccharomyces cerevisiae S288C
5 reactions and 9 genes.

1. aldehyde dehydrogenase (2-phenylethanol, NAD)
   H+ + NADH + phenylacetaldehyde => 2-phenylethanol + NAD  (cytoplasm)
   Genes: ADH5 or SFA1 or ADH1

2. aldehyde dehydrogenase (2-phenylethanol, NAD)
   H+ + NADH + phenylacetaldehyde => 2-phenylethanol + NAD  (cytoplasm)
   Genes: ADH4 or ADH3

3. aldehyde dehydrogenase (2-phenylethanol, NADP)
   H+ + NADPH + phenylacetaldehyde => 2-phenylethanol + NADP(+)  (cytoplasm)
   Genes: ADH7 or ADH6

4. aldehyde dehydrogenase (phenylacetaldehyde, NAD)
   H2O + NAD + phenylacetaldehyde => 2 H+ + NADH + phenylacetic acid  (cytoplasm)
   Genes: ALD3 or ALD2

5. R06790
   H+ + phenylacetic acid => 4-hydroxyphenyl acetate  (cytoplasm)
   Note: metabolites observed in metabolomics data (PR #156) | MetaNetX ID curated (PR #220)

Genes: ADH5, SFA1, ADH1, ADH4, ADH3, ADH7, ADH6, ALD3, ALD2